Metabolic pathways - Gracilinema caldarium (part 3 of 5)
KEGG pathway scd01100
Organism: Gracilinema caldarium (Prokaryotes > Bacteria > Spirochaetota > Gracilinema)
Genes are placed on KEGG's reference pathway by orthology. The organism may not use every step.

Riboflavin biosynthesis, plants and bacteria, GTP => riboflavin/FMN/FAD (module M00125, partly present)
Step 3: 5-Amino-6-(5'-phosphoribosylamino)uracil <=> 5-Amino-6-(5'-phospho-D-ribitylamino)uracil. 5-Amino-6-(5'-phospho-D-ribitylamino)uracil + NADP+ <=> 5-Amino-6-(5'-phosphoribosylamino)uracil + NADPH + H+ (R03458, EC 1.1.1.193). Catalysed by diaminohydroxyphosphoribosylaminopyrimidine deaminase / 5-amino-6-(5-phosphoribosylamino)uracil reductase: Spica_0166, Spica_2686.
Step 4: 5-Amino-6-(5'-phospho-D-ribitylamino)uracil <=> 5-Amino-6-(1-D-ribitylamino)uracil. Reaction R07280. No gene is listed for this step.
Step 5: New starting compound: D-Ribulose 5-phosphate <=> L-3,4-Dihydroxybutan-2-one 4-phosphate. D-Ribulose 5-phosphate <=> L-3,4-Dihydroxybutan-2-one 4-phosphate + Formate (R07281, EC 4.1.99.12). Catalysed by 3,4-dihydroxy 2-butanone 4-phosphate synthase / GTP cyclohydrolase II: Spica_0168.
Step 6: 5-Amino-6-(1-D-ribitylamino)uracil + L-3,4-Dihydroxybutan-2-one 4-phosphate <=> 6,7-Dimethyl-8-(D-ribityl)lumazine. 5-Amino-6-(1-D-ribitylamino)uracil + L-3,4-Dihydroxybutan-2-one 4-phosphate <=> 6,7-Dimethyl-8-(D-ribityl)lumazine + 2 H2O + Orthophosphate (R04457, EC 2.5.1.78). Catalysed by 6,7-dimethyl-8-ribityllumazine synthase: Spica_0169.
Step 7: 6,7-Dimethyl-8-(D-ribityl)lumazine <=> Riboflavin. 2 6,7-Dimethyl-8-(D-ribityl)lumazine <=> Riboflavin + 5-Amino-6-(1-D-ribitylamino)uracil (R00066, EC 2.5.1.9). Catalysed by riboflavin synthase: Spica_0167.
Step 8: Riboflavin <=> FMN. Reaction R00549. No gene is listed for this step.
Step 9: FMN <=> FAD. Reaction R00161. No gene is listed for this step.

Pimeloyl-ACP biosynthesis, BioC-BioH pathway, malonyl-ACP => pimeloyl-ACP (module M00572, partly present)
Step 1: Malonyl-[acyl-carrier protein] <=> Malonyl-[acp] methyl ester. Reaction R09543. No gene is listed for this step.
Step 2: Malonyl-[acp] methyl ester <=> 3-Ketoglutaryl-[acp] methyl ester. Malonyl-[acp] methyl ester + Malonyl-[acyl-carrier protein] <=> 3-Ketoglutaryl-[acp] methyl ester + CO2 + Acyl-carrier protein (R10115, EC 2.3.1.179). Catalysed by 3-oxoacyl-[acyl-carrier-protein] synthase II: Spica_2038.
Step 3: 3-Ketoglutaryl-[acp] methyl ester <=> 3-Hydroxyglutaryl-[acp] methyl ester. 3-Ketoglutaryl-[acp] methyl ester + NADPH + H+ <=> 3-Hydroxyglutaryl-[acp] methyl ester + NADP+ (R10116, EC 1.1.1.100). Catalysed by 3-oxoacyl-[acyl-carrier protein] reductase: Spica_0233, Spica_0306, Spica_2037.
Step 4: 3-Hydroxyglutaryl-[acp] methyl ester <=> Enoylglutaryl-[acp] methyl ester. 3-Hydroxyglutaryl-[acp] methyl ester <=> Enoylglutaryl-[acp] methyl ester + H2O (R10117, EC 4.2.1.59). Catalysed by 3-hydroxyacyl-[acyl-carrier-protein] dehydratase: Spica_2039.
Step 5: Enoylglutaryl-[acp] methyl ester <=> Glutaryl-[acp] methyl ester. Reaction R10118. No gene is listed for this step.
Step 6: Glutaryl-[acp] methyl ester <=> 3-Ketopimeloyl-[acp] methyl ester. Glutaryl-[acp] methyl ester + Malonyl-[acyl-carrier protein] <=> 3-Ketopimeloyl-[acp] methyl ester + CO2 + Acyl-carrier protein (R10119, EC 2.3.1.179). Catalysed by 3-oxoacyl-[acyl-carrier-protein] synthase II: Spica_2038.
Step 7: 3-Ketopimeloyl-[acp] methyl ester <=> 3-Hydroxypimeloyl-[acp] methyl ester. 3-Ketopimeloyl-[acp] methyl ester + NADPH + H+ <=> 3-Hydroxypimeloyl-[acp] methyl ester + NADP+ (R10120, EC 1.1.1.100). Catalysed by 3-oxoacyl-[acyl-carrier protein] reductase: Spica_0233, Spica_0306, Spica_2037.
Step 8: 3-Hydroxypimeloyl-[acp] methyl ester <=> Enoylpimeloyl-[acp] methyl ester. 3-Hydroxypimeloyl-[acp] methyl ester <=> Enoylpimeloyl-[acp] methyl ester + H2O (R10121, EC 4.2.1.59). Catalysed by 3-hydroxyacyl-[acyl-carrier-protein] dehydratase: Spica_2039.
Step 9: Enoylpimeloyl-[acp] methyl ester <=> Pimeloyl-[acyl-carrier protein] methyl ester. Reaction R10122. No gene is listed for this step.
Step 10: Pimeloyl-[acyl-carrier protein] methyl ester <=> Pimeloyl-[acyl-carrier protein]. Reaction R09725. No gene is listed for this step.

Pyrimidine deoxyribonucleotide biosynthesis, UDP => dTTP (module M00938, partly present)
Step 1: UDP <=> dUDP. Reaction R02018 (Spica_1974), as in step 7 of module M00053.
Step 2: dUDP <=> dUTP. Reaction R02331 (Spica_0493), as in step 8 of module M00053.
Step 3: dUTP <=> dUMP. Reaction R02100. No gene is listed for this step.
Step 4: dUMP <=> dTMP. 5,10-Methylenetetrahydrofolate + dUMP + NADPH + H+ <=> Tetrahydrofolate + dTMP + NADP+ (R06613, EC 2.1.1.148). Catalysed by thymidylate synthase (FAD): Spica_0046.
Step 5: dTMP <=> dTDP. ATP + dTMP <=> ADP + dTDP (R02094, EC 2.7.4.9). Catalysed by dTMP kinase: Spica_1345.
Step 6: dTDP <=> dTTP. ATP + dTDP <=> ADP + dTTP (R02093, EC 2.7.4.6). Catalysed by nucleoside-diphosphate kinase: Spica_0493.

Tryptophan biosynthesis, chorismate => tryptophan (module M00023, partly present)
Step 1: Chorismate <=> Anthranilate. Chorismate + Ammonia <=> Anthranilate + Pyruvate + H2O (R00985, EC 4.1.3.27). Catalysed by anthranilate synthase component I: Spica_0174; anthranilate synthase/phosphoribosyltransferase: Spica_0175. Alternatively: Chorismate + L-Glutamine <=> Anthranilate + Pyruvate + L-Glutamate (R00986, EC 4.1.3.27). Catalysed by anthranilate synthase component I: Spica_0174; anthranilate synthase/phosphoribosyltransferase: Spica_0175.
Step 2: Anthranilate <=> N-(5-Phospho-D-ribosyl)anthranilate. N-(5-Phospho-D-ribosyl)anthranilate + Diphosphate <=> Anthranilate + 5-Phospho-alpha-D-ribose 1-diphosphate (R01073, EC 2.4.2.18). Catalysed by anthranilate synthase/phosphoribosyltransferase: Spica_0175.
Step 3: N-(5-Phospho-D-ribosyl)anthranilate <=> 1-(2-Carboxyphenylamino)-1-deoxy-D-ribulose 5-phosphate. Reaction R03509. No gene is listed for this step.
Step 4: 1-(2-Carboxyphenylamino)-1-deoxy-D-ribulose 5-phosphate <=> Indoleglycerol phosphate. Reaction R03508. No gene is listed for this step.
Step 5: Indoleglycerol phosphate <=> L-Tryptophan. L-Serine + Indoleglycerol phosphate <=> L-Tryptophan + D-Glyceraldehyde 3-phosphate + H2O (R02722, EC 4.2.1.20). Catalysed by tryptophan synthase alpha chain: Spica_0178; tryptophan synthase beta chain: Spica_0177; tryptophan synthase beta chain: Spica_2792.

Guanine ribonucleotide biosynthesis, IMP => GDP,GTP (module M00050, partly present)
Step 1: IMP <=> Xanthosine 5'-phosphate. IMP + NAD+ + H2O <=> Xanthosine 5'-phosphate + NADH + H+ (R01130, EC 1.1.1.205). Catalysed by IMP dehydrogenase: Spica_1849.
Step 2: Xanthosine 5'-phosphate <=> GMP. ATP + Xanthosine 5'-phosphate + Ammonia <=> AMP + Diphosphate + GMP (R01230, EC 6.3.5.2). Catalysed by GMP synthase (glutamine-hydrolysing): Spica_1847. Alternatively: ATP + Xanthosine 5'-phosphate + L-Glutamine + H2O <=> AMP + Diphosphate + GMP + L-Glutamate (R01231, EC 6.3.5.2). Catalysed by GMP synthase (glutamine-hydrolysing): Spica_1847.
Step 3: GMP <=> GDP. Reaction R00332. No gene is listed for this step.
Step 4: GDP <=> GTP. ATP + GDP <=> ADP + GTP (R00330, EC 2.7.4.6). Catalysed by nucleoside-diphosphate kinase: Spica_0493.

Glucuronate degradation, glucuronate => pyruvate + glyceraldehyde-3P (module M00061, partly present)
Step 1: D-Glucuronate <=> D-Fructuronate (R01482, EC 5.3.1.12). Catalysed by glucuronate isomerase: Spica_0630.
Step 2: D-Fructuronate <=> D-Mannonate. Reaction R02454. No gene is listed for this step.
Step 3: D-Mannonate <=> 2-Dehydro-3-deoxy-D-gluconate. D-Mannonate <=> 2-Dehydro-3-deoxy-D-gluconate + H2O (R05606, EC 4.2.1.8). Catalysed by mannonate dehydratase: Spica_0601.
Step 4: 2-Dehydro-3-deoxy-D-gluconate <=> 2-Dehydro-3-deoxy-6-phospho-D-gluconate. ATP + 2-Dehydro-3-deoxy-D-gluconate <=> ADP + 2-Dehydro-3-deoxy-6-phospho-D-gluconate (R01541, EC 2.7.1.45). Catalysed by 2-dehydro-3-deoxygluconokinase: Spica_0626, Spica_2624.
Step 5: 2-Dehydro-3-deoxy-6-phospho-D-gluconate <=> Pyruvate + D-Glyceraldehyde 3-phosphate. 2-Dehydro-3-deoxy-6-phospho-D-gluconate <=> D-Glyceraldehyde 3-phosphate + Pyruvate (R05605, EC 4.1.2.14). Catalysed by 2-dehydro-3-deoxyphosphogluconate aldolase / (4S)-4-hydroxy-2-oxoglutarate aldolase: Spica_0625.

Fatty acid biosynthesis, initiation (module M00082, partly present)
Step 1: Acetyl-CoA <=> Malonyl-CoA. ATP + Acetyl-CoA + HCO3- <=> ADP + Orthophosphate + Malonyl-CoA (R00742, EC 6.4.1.2). Catalysed by acetyl-CoA carboxylase, biotin carboxylase subunit: Spica_2042; acetyl-CoA carboxylase carboxyl transferase subunit alpha: Spica_2044; acetyl-CoA carboxylase carboxyl transferase subunit beta: Spica_2043.
Step 2: Malonyl-CoA <=> Malonyl-[acyl-carrier protein]. Malonyl-CoA + Acyl-carrier protein <=> CoA + Malonyl-[acyl-carrier protein] (R01626, EC 2.3.1.39). Catalysed by [acyl-carrier-protein] S-malonyltransferase: Spica_2036.
Step 3: From the substrate of step 1: Acetyl-CoA <=> Acetyl-[acyl-carrier protein]. Reaction R01624. No gene is listed for this step.
Step 4: Acetyl-[acyl-carrier protein] + Malonyl-[acyl-carrier protein] <=> Acetoacetyl-[acp]. Reaction R04355 (Spica_2038), as in step 1 of module M00083.
Alternative to steps 3-4: Acetyl-CoA + Malonyl-[acyl-carrier protein] <=> Acetoacetyl-[acp]. Acetyl-CoA + Malonyl-[acyl-carrier protein] <=> Acetoacetyl-[acp] + CoA + CO2 (R10707, EC 2.3.1.180). Catalysed by 3-oxoacyl-[acyl-carrier-protein] synthase III: Spica_2035.

Adenine ribonucleotide degradation, AMP => Urate (module M00958, partly present)
Step 1: AMP <=> IMP. Reaction R00181. No gene is listed for this step.
Step 2: IMP <=> Inosine. IMP + H2O <=> Inosine + Orthophosphate (R01126, EC 3.1.3.5). Catalysed by 5'-nucleotidase: Spica_2679; 5'/3'-nucleotidase: Spica_2180; 5'-nucleotidase / UDP-sugar diphosphatase: Spica_0137.
Step 3: From the substrate of step 1: AMP <=> Adenosine. AMP + H2O <=> Adenosine + Orthophosphate (R00183, EC 3.1.3.5). Catalysed by 5'-nucleotidase: Spica_2679; 5'/3'-nucleotidase: Spica_2180; 5'-nucleotidase / UDP-sugar diphosphatase: Spica_0137.
Step 4: Adenosine <=> Inosine. Adenosine + H2O <=> Inosine + Ammonia (R01560, EC 3.5.4.4). Catalysed by adenosine deaminase: Spica_0423; purine-nucleoside/S-methyl-5'-thioadenosine phosphorylase / adenosine deaminase: Spica_0780.
Step 5: Inosine <=> Hypoxanthine. Inosine + Orthophosphate <=> Hypoxanthine + alpha-D-Ribose 1-phosphate (R01863, EC 2.4.2.1). Catalysed by purine-nucleoside phosphorylase: Spica_0370, Spica_0760; purine-nucleoside/S-methyl-5'-thioadenosine phosphorylase / adenosine deaminase: Spica_0780.
Step 6: Hypoxanthine <=> Xanthine. Reaction R01768 or R01769. No gene is listed for this step.
Step 7: Xanthine <=> Urate. Reaction R02103 or R02107. No gene is listed for this step.

UDP-MurNAc biosynthesis, Fru-6P => UDP-MurNAc (module M00995, partly present)
Step 1: D-Fructose 6-phosphate <=> D-Glucosamine 6-phosphate. L-Glutamine + D-Fructose 6-phosphate <=> L-Glutamate + D-Glucosamine 6-phosphate (R00768, EC 2.6.1.16). Catalysed by glutamine---fructose-6-phosphate transaminase (isomerizing): Spica_2048.
Step 2: D-Glucosamine 6-phosphate <=> alpha-D-Glucosamine 1-phosphate. Reaction R02060. No gene is listed for this step.
Step 3: alpha-D-Glucosamine 1-phosphate <=> N-Acetyl-alpha-D-glucosamine 1-phosphate. Reaction R05332. No gene is listed for this step.
Step 4: N-Acetyl-alpha-D-glucosamine 1-phosphate <=> UDP-N-acetyl-alpha-D-glucosamine. Reaction R00416. No gene is listed for this step.
Step 5: UDP-N-acetyl-alpha-D-glucosamine <=> UDP-N-acetyl-3-(1-carboxyvinyl)-D-glucosamine. Phosphoenolpyruvate + UDP-N-acetyl-alpha-D-glucosamine <=> UDP-N-acetyl-3-(1-carboxyvinyl)-D-glucosamine + Orthophosphate (R00660, EC 2.5.1.7). Catalysed by UDP-N-acetylglucosamine 1-carboxyvinyltransferase: Spica_0225.
Step 6: UDP-N-acetyl-3-(1-carboxyvinyl)-D-glucosamine <=> UDP-N-acetylmuramate. UDP-N-acetylmuramate + NAD+ <=> UDP-N-acetyl-3-(1-carboxyvinyl)-D-glucosamine + NADH + H+ (R03191, EC 1.3.1.98). Catalysed by UDP-N-acetylmuramate dehydrogenase: Spica_0669. Alternatively: UDP-N-acetylmuramate + NADP+ <=> UDP-N-acetyl-3-(1-carboxyvinyl)-D-glucosamine + NADPH + H+ (R03192, EC 1.3.1.98). Catalysed by UDP-N-acetylmuramate dehydrogenase: Spica_0669.

Polyamine biosynthesis, arginine => agmatine => putrescine => spermidine (module M00133, partly present)
Step 1: L-Arginine <=> Agmatine. L-Arginine <=> Agmatine + CO2 (R00566, EC 4.1.1.19). Catalysed by arginine decarboxylase: Spica_1595.
Step 2: Agmatine <=> Putrescine. Reaction R01157. No gene is listed for this step.
Step 3: New starting compound: S-Adenosyl-L-methionine <=> S-Adenosylmethioninamine. S-Adenosyl-L-methionine + H+ <=> S-Adenosylmethioninamine + CO2 (R00178, EC 4.1.1.50). Catalysed by S-adenosylmethionine decarboxylase: Spica_0254.
Step 4: S-Adenosylmethioninamine + Putrescine <=> Spermidine. S-Adenosylmethioninamine + Putrescine <=> 5'-Methylthioadenosine + Spermidine (R01920, EC 2.5.1.16). Catalysed by spermidine synthase: Spica_0253.

Coenzyme A biosynthesis, pantothenate => CoA (module M00120, partly present)
Step 1: Pantothenate <=> D-4'-Phosphopantothenate. ATP + Pantothenate <=> ADP + D-4'-Phosphopantothenate (R03018, EC 2.7.1.33). Catalysed by type III pantothenate kinase: Spica_0699, Spica_1335.
Step 2: D-4'-Phosphopantothenate <=> (R)-4'-Phosphopantothenoyl-L-cysteine. Reaction R04230 or R04231. No gene is listed for this step.
Step 3: (R)-4'-Phosphopantothenoyl-L-cysteine <=> Pantetheine 4'-phosphate. Reaction R03269. No gene is listed for this step.
Step 4: Pantetheine 4'-phosphate <=> Dephospho-CoA. ATP + Pantetheine 4'-phosphate <=> Diphosphate + Dephospho-CoA (R03035, EC 2.7.7.3). Catalysed by pantetheine-phosphate adenylyltransferase: Spica_1407.
Step 5: Dephospho-CoA <=> CoA. ATP + Dephospho-CoA <=> ADP + CoA (R00130, EC 2.7.1.24). Catalysed by dephospho-CoA kinase: Spica_0449.

Isoleucine biosynthesis, pyruvate => 2-oxobutanoate (module M00535, partly present)
Step 1: Pyruvate <=> (R)-2-Methylmalate. Reaction R07399. No gene is listed for this step.
Step 2: (R)-2-Methylmalate <=> 2-Methylmaleate. (R)-2-Methylmalate <=> 2-Methylmaleate + H2O (R03896, EC 4.2.1.35). Catalysed by 3-isopropylmalate/(R)-2-methylmalate dehydratase large subunit: Spica_0939, Spica_2688; 3-isopropylmalate/(R)-2-methylmalate dehydratase small subunit: Spica_0940, Spica_2689.
Step 3: 2-Methylmaleate <=> D-erythro-3-Methylmalate. 2-Methylmaleate + H2O <=> D-erythro-3-Methylmalate (R03898, EC 4.2.1.35). Catalysed by 3-isopropylmalate/(R)-2-methylmalate dehydratase large subunit: Spica_0939, Spica_2688; 3-isopropylmalate/(R)-2-methylmalate dehydratase small subunit: Spica_0940, Spica_2689.
Step 4: D-erythro-3-Methylmalate <=> 2-Oxobutanoate. 2-Oxobutanoate + CO2 + NADH + H+ <=> D-erythro-3-Methylmalate + NAD+ (R00994, EC 1.1.1.85). Catalysed by 3-isopropylmalate dehydrogenase: Spica_2673.

Cysteine biosynthesis, methionine => cysteine (module M00609, partly present)
Step 1: L-Methionine <=> S-Adenosyl-L-methionine. Orthophosphate + Diphosphate + S-Adenosyl-L-methionine <=> ATP + L-Methionine + H2O (R00177, EC 2.5.1.6). Catalysed by S-adenosylmethionine synthetase: Spica_2858.
Step 2: S-Adenosyl-L-methionine <=> S-Adenosyl-L-homocysteine. Reaction R10404. No gene is listed for this step.
Step 3: S-Adenosyl-L-homocysteine <=> S-Ribosyl-L-homocysteine. S-Adenosyl-L-homocysteine + H2O <=> S-Ribosyl-L-homocysteine + Adenine (R00194, EC 3.2.2.9). Catalysed by adenosylhomocysteine nucleosidase: Spica_0474.
Step 4: S-Ribosyl-L-homocysteine <=> L-Homocysteine. S-Ribosyl-L-homocysteine <=> (S)-4,5-Dihydroxypentane-2,3-dione + L-Homocysteine (R01291, EC 4.4.1.21). Catalysed by S-ribosylhomocysteine lyase: Spica_0473.
Step 5: L-Homocysteine <=> L-Cystathionine. Reaction R10305. No gene is listed for this step.
Step 6: L-Cystathionine <=> L-Cysteine. Reaction R01001. No gene is listed for this step.

GDP-D-Rha4N biosynthesis, Fru-6P => GDP-D-Rha4N (module M01006, partly present)
Step 1: D-Fructose 6-phosphate <=> D-Mannose 6-phosphate. D-Mannose 6-phosphate <=> D-Fructose 6-phosphate (R00772, EC 5.3.1.8). Catalysed by mannose-6-phosphate isomerase: Spica_1702.
Step 2: D-Mannose 6-phosphate <=> D-Mannose 1-phosphate. Reaction R01818. No gene is listed for this step.
Step 3: D-Mannose 1-phosphate <=> GDP-mannose. GTP + D-Mannose 1-phosphate <=> Diphosphate + GDP-mannose (R00885, EC 2.7.7.13). Catalysed by mannose-1-phosphate guanylyltransferase: Spica_2366.
Step 4: GDP-mannose <=> GDP-4-dehydro-6-deoxy-D-mannose. Reaction R00888. No gene is listed for this step.
Step 5: GDP-4-dehydro-6-deoxy-D-mannose <=> GDP-4-amino-4,6-dideoxy-alpha-D-mannose. GDP-4-amino-4,6-dideoxy-alpha-D-mannose + 2-Oxoglutarate <=> GDP-4-dehydro-6-deoxy-D-mannose + L-Glutamate (R10460, EC 2.6.1.102). Catalysed by perosamine synthetase: Spica_0508.

Lipoic acid biosynthesis, plants and bacteria, octanoyl-ACP => dihydrolipoyl-E2/H (module M00881, partly present)
Step 1: Octanoyl-[acp] <=> [Lipoyl-carrier protein E2]-N6-octanoyl-L-lysine. Reaction R12427. No gene is listed for this step.
Step 2: [Lipoyl-carrier protein E2]-N6-octanoyl-L-lysine <=> Enzyme N6-(dihydrolipoyl)lysine. [Lipoyl-carrier protein E2]-N6-octanoyl-L-lysine + [Fe-S] cluster scaffold protein carrying a [4Fe-4S]2+ cluster + 2 S-Adenosyl-L-methionine + 2 Reduced [2Fe-2S] ferredoxin + 8 H+ <=> Enzyme N6-(dihydrolipoyl)lysine + [Fe-S] cluster scaffold protein + 2 Hydrogen sulfide + 4 Fe2+ + 2 L-Methionine + 2 5'-Deoxyadenosine + 2 Oxidized [2Fe-2S] ferredoxin (R12423, EC 2.8.1.8). Catalysed by lipoyl synthase: Spica_1729.
Step 3: From the substrate of step 1: Octanoyl-[acp] <=> [Glycine cleavage system H]-N6-octanoyl-L-lysine. Reaction R12428. No gene is listed for this step.
Step 4: [Glycine cleavage system H]-N6-octanoyl-L-lysine <=> Dihydrolipoylprotein. [Glycine cleavage system H]-N6-octanoyl-L-lysine + [Fe-S] cluster scaffold protein carrying a [4Fe-4S]2+ cluster + 2 S-Adenosyl-L-methionine + 2 Reduced [2Fe-2S] ferredoxin + 8 H+ <=> Dihydrolipoylprotein + [Fe-S] cluster scaffold protein + 2 Hydrogen sulfide + 4 Fe2+ + 2 L-Methionine + 2 5'-Deoxyadenosine + 2 Oxidized [2Fe-2S] ferredoxin (R12424, EC 2.8.1.8). Catalysed by lipoyl synthase: Spica_1729.

Guanine ribonucleotide degradation, GMP => Urate (module M00959, partly present)
Step 1: GMP <=> Guanosine. GMP + H2O <=> Guanosine + Orthophosphate (R01227, EC 3.1.3.5). Catalysed by 5'-nucleotidase: Spica_2679; 5'/3'-nucleotidase: Spica_2180; 5'-nucleotidase / UDP-sugar diphosphatase: Spica_0137.
Step 2: Guanosine <=> Guanine. Guanosine + Orthophosphate <=> Guanine + alpha-D-Ribose 1-phosphate (R02147, EC 2.4.2.1). Catalysed by purine-nucleoside phosphorylase: Spica_0370, Spica_0760; purine-nucleoside/S-methyl-5'-thioadenosine phosphorylase / adenosine deaminase: Spica_0780.
Step 3: Guanine <=> Xanthine. Reaction R01676. No gene is listed for this step.
Step 4: Xanthine <=> Urate. Reaction R02103 or R02107. No gene is listed for this step.

Further reactions
Pyruvate <=> Phosphoenolpyruvate. ATP + Pyruvate + Orthophosphate <=> AMP + Phosphoenolpyruvate + Diphosphate (R00206, EC 2.7.9.1). Catalysed by pyruvate, orthophosphate dikinase: Spica_1144, Spica_1304.
2-Oxoglutarate <=> L-Glutamate. L-Glutamate + NADP+ + H2O <=> 2-Oxoglutarate + Ammonia + NADPH + H+ (R00248, EC 1.4.1.13, 1.4.1.4). Catalysed by glutamate dehydrogenase (NADP+): Spica_0934; glutamate synthase (NADPH) large chain: Spica_1859; glutamate synthase (NADPH) small chain: Spica_0135, Spica_1858.
L-Glutamate <=> L-threo-3-Methylaspartate. L-threo-3-Methylaspartate <=> L-Glutamate (R00262, EC 5.4.99.1). Catalysed by methylaspartate mutase sigma subunit: Spica_1656; methylaspartate mutase epsilon subunit: Spica_1658.
L-threo-3-Methylaspartate <=> Mesaconate. L-threo-3-Methylaspartate <=> Mesaconate + Ammonia (R03696, EC 4.3.1.2). Catalysed by methylaspartate ammonia-lyase: Spica_1659.
D-Erythrose 4-phosphate + Glycerone phosphate <=> Sedoheptulose 1,7-bisphosphate. Sedoheptulose 1,7-bisphosphate <=> Glycerone phosphate + D-Erythrose 4-phosphate (R01829, EC 4.1.2.13). Catalysed by fructose-bisphosphate aldolase, class II: Spica_1695.
5'-Methylthioadenosine <=> 5-Methylthio-D-ribose. 5'-Methylthioadenosine + H2O <=> Adenine + 5-Methylthio-D-ribose (R01401, EC 3.2.2.9). Catalysed by adenosylhomocysteine nucleosidase: Spica_0474.
5'-Methylthioadenosine <=> S-Methyl-5-thio-D-ribose 1-phosphate. 5'-Methylthioadenosine + Orthophosphate <=> Adenine + S-Methyl-5-thio-D-ribose 1-phosphate (R01402, EC 2.4.2.28). Catalysed by purine-nucleoside/S-methyl-5'-thioadenosine phosphorylase / adenosine deaminase: Spica_0780.
Geranylgeranyl diphosphate <=> Prephytoene diphosphate. 2 Geranylgeranyl diphosphate <=> Diphosphate + Prephytoene diphosphate (R02065, EC 2.5.1.32). Catalysed by 15-cis-phytoene synthase: Spica_1719.
Prephytoene diphosphate <=> 15-cis-Phytoene. Prephytoene diphosphate <=> Diphosphate + 15-cis-Phytoene (R04218, EC 2.5.1.32). Catalysed by 15-cis-phytoene synthase: Spica_1719.
L-Serine <=> Hydroxypyruvate. L-Serine + Glyoxylate <=> Hydroxypyruvate + Glycine (R00588, EC 2.6.1.45). Catalysed by alanine-glyoxylate transaminase / serine-glyoxylate transaminase / serine-pyruvate transaminase: Spica_1210.
D-Glycerate <=> 2-Phospho-D-glycerate. D-Glycerate + ATP <=> 2-Phospho-D-glycerate + ADP (R08572, EC 2.7.1.165). Catalysed by glycerate 2-kinase: Spica_0250.
L-Glutamate <=> L-Glutamyl-tRNA(Glu). tRNA(Glu) + L-Glutamate + ATP <=> L-Glutamyl-tRNA(Glu) + Diphosphate + AMP (R05578, EC 6.1.1.17). Catalysed by glutamyl-tRNA synthetase: Spica_0891.
2-Phosphoglycolate <=> Glycolate. 2-Phosphoglycolate + H2O <=> Glycolate + Orthophosphate (R01334, EC 3.1.3.18). Catalysed by phosphoglycolate phosphatase: Spica_0173, Spica_0701.
Glyoxylate + L-Glutamate <=> 2-Oxoglutarate + Glycine. Glycine + 2-Oxoglutarate <=> Glyoxylate + L-Glutamate (R00372, EC 2.6.1.44). Catalysed by alanine-glyoxylate transaminase / serine-glyoxylate transaminase / serine-pyruvate transaminase: Spica_1210.
Glyoxylate <=> Glycine. L-Alanine + Glyoxylate <=> Pyruvate + Glycine (R00369, EC 2.6.1.44). Catalysed by alanine-glyoxylate transaminase / serine-glyoxylate transaminase / serine-pyruvate transaminase: Spica_1210.
Uridine <=> alpha-D-Ribose 1-phosphate. Uridine + Orthophosphate <=> Uracil + alpha-D-Ribose 1-phosphate (R01876, EC 2.4.2.2). Catalysed by pyrimidine-nucleoside phosphorylase: Spica_1971.
Adenylyl-[sulfur-carrier protein] <=> Thiocarboxy-[sulfur-carrier protein]. [Enzyme]-S-sulfanylcysteine + Adenylyl-[sulfur-carrier protein] + Reduced acceptor <=> AMP + Thiocarboxy-[sulfur-carrier protein] + [Enzyme]-cysteine + Acceptor (R07461, EC 2.8.1.4). Catalysed by tRNA uracil 4-sulfurtransferase: Spica_1317.
L-Tyrosine <=> Iminoglycine. L-Tyrosine + S-Adenosyl-L-methionine + Reduced acceptor <=> Iminoglycine + 4-Cresol + 5'-Deoxyadenosine + L-Methionine + Acceptor (R10246, EC 4.1.99.19). Catalysed by 2-iminoacetate synthase: Spica_1876.
4-Amino-5-hydroxymethyl-2-methylpyrimidine diphosphate + 2-(2-Carboxy-4-methylthiazol-5-yl)ethyl phosphate <=> Thiamin monophosphate. 4-Amino-5-hydroxymethyl-2-methylpyrimidine diphosphate + 2-(2-Carboxy-4-methylthiazol-5-yl)ethyl phosphate <=> Thiamin monophosphate + Diphosphate + CO2 (R10712, EC 2.5.1.3). Catalysed by thiamine-phosphate pyrophosphorylase: Spica_0172.
1,4-Dihydroxy-2-naphthoate + all-trans-Polyprenyl diphosphate <=> Demethylmenaquinol. all-trans-Polyprenyl diphosphate + 1,4-Dihydroxy-2-naphthoate <=> Demethylmenaquinol + Diphosphate + CO2 (R10757, EC 2.5.1.74). Catalysed by 1,4-dihydroxy-2-naphthoate polyprenyltransferase: Spica_0553.
D-Glucuronate <=> L-Gulonate. L-Gulonate + NADP+ <=> D-Glucuronate + NADPH + H+ (R01481, EC 1.1.1.2). Catalysed by alcohol dehydrogenase (NADP+): Spica_2348.
Xylitol <=> D-Xylulose. Xylitol + NAD+ <=> D-Xylulose + NADH + H+ (R01896, EC 1.1.1.14). Catalysed by L-iditol 2-dehydrogenase: Spica_2850.
D-Xylulose <=> D-Xylulose 5-phosphate. ATP + D-Xylulose <=> ADP + D-Xylulose 5-phosphate (R01639, EC 2.7.1.17). Catalysed by xylulokinase: Spica_0049, Spica_0274, Spica_2746.
Heparan sulfate <=> (GlcA)2 (GlcN)1 (GlcNAc)1 (LIdoA)1 (S)4. Heparan sulfate + H2O <=> Heparan sulfate + G13034 (R07811, EC 3.2.1.166). Catalysed by heparanase: Spica_0071.
Phenylacetic acid <=> Phenylacetyl-CoA. ATP + Phenylacetic acid + CoA <=> AMP + Diphosphate + Phenylacetyl-CoA (R02539, EC 6.2.1.30). Catalysed by phenylacetate-CoA ligase: Spica_1264.
Nicotinate D-ribonucleotide <=> Deamino-NAD+. ATP + Nicotinate D-ribonucleotide <=> Diphosphate + Deamino-NAD+ (R03005, EC 2.7.7.18). Catalysed by nicotinate-nucleotide adenylyltransferase: Spica_0786.
Deamino-NAD+ <=> NAD+. ATP + Deamino-NAD+ + L-Glutamine + H2O <=> AMP + Diphosphate + NAD+ + L-Glutamate (R00257, EC 6.3.5.1). Catalysed by NAD+ synthase (glutamine-hydrolysing): Spica_2401.
Oxaloacetate + Propanoyl-CoA <=> 2-Methylcitrate. 2-Methylcitrate + CoA <=> Propanoyl-CoA + Oxaloacetate + H2O (R00931, EC 2.3.3.5). Catalysed by 2-methylcitrate synthase: Spica_1627.
(Z)-But-2-ene-1,2,3-tricarboxylate <=> (2S,3R)-3-Hydroxybutane-1,2,3-tricarboxylate. (2S,3R)-3-Hydroxybutane-1,2,3-tricarboxylate <=> (Z)-But-2-ene-1,2,3-tricarboxylate + H2O (R04425, EC 4.2.1.99). Catalysed by aconitate hydratase A / 2-methylisocitrate dehydratase: Spica_1089.
L-Leucine <=> 4-Methyl-2-oxopentanoate. L-Leucine + 2-Oxoglutarate <=> 4-Methyl-2-oxopentanoate + L-Glutamate (R01090, EC 2.6.1.42). Catalysed by branched-chain amino acid aminotransferase: Spica_2392.
4-Methyl-2-oxopentanoate + Thiamin diphosphate <=> 3-Methyl-1-hydroxybutyl-ThPP + CO2 (R07601, EC 1.2.4.4). Catalysed by 2-oxoisovalerate dehydrogenase E1 component: Spica_1984.
3-Methyl-1-hydroxybutyl-ThPP + Enzyme N6-(lipoyl)lysine <=> [Dihydrolipoyllysine-residue (2-methylpropanoyl)transferase] S-(3-methylbutanoyl)dihydrolipoyllysine + Thiamin diphosphate (R07602, EC 1.2.4.4). Catalysed by 2-oxoisovalerate dehydrogenase E1 component: Spica_1984.
Oxaloacetate <=> L-Aspartate. L-Aspartate + 2-Oxoglutarate <=> Oxaloacetate + L-Glutamate (R00355, EC 2.6.1.1). Catalysed by aspartate aminotransferase: Spica_1321.
Pyruvate <=> L-Alanine. L-Alanine + 2-Oxoglutarate <=> Pyruvate + L-Glutamate (R00258, EC 2.6.1.2). Catalysed by alanine-synthesizing transaminase: Spica_1216.
Indoleglycerol phosphate <=> Indole. Indoleglycerol phosphate <=> Indole + D-Glyceraldehyde 3-phosphate (R02340, EC 4.2.1.20). Catalysed by tryptophan synthase alpha chain: Spica_0178; tryptophan synthase beta chain: Spica_0177; tryptophan synthase beta chain: Spica_2792.
2-Dehydropantoate <=> (R)-Pantoate. (R)-Pantoate + NADP+ <=> 2-Dehydropantoate + NADPH + H+ (R02472, EC 1.1.1.169). Catalysed by 2-dehydropantoate 2-reductase: Spica_2845.
7,8-Dihydroneopterin 3'-triphosphate <=> 6-Carboxy-5,6,7,8-tetrahydropterin. 7,8-Dihydroneopterin 3'-triphosphate + H2O <=> 6-Carboxy-5,6,7,8-tetrahydropterin + Acetaldehyde + Triphosphate (R09959, EC 4.1.2.50). Catalysed by 6-pyruvoyltetrahydropterin/6-carboxytetrahydropterin synthase: Spica_0985.
Acetate <=> Acetyl-CoA. ATP + Acetate + CoA <=> AMP + Diphosphate + Acetyl-CoA (R00235, EC 6.2.1.1). Catalysed by acetyl-CoA synthetase: Spica_2323.
2-Oxo-3-hydroxy-4-phosphobutanoate <=> O-Phospho-4-hydroxy-L-threonine. O-Phospho-4-hydroxy-L-threonine + 2-Oxoglutarate <=> 2-Oxo-3-hydroxy-4-phosphobutanoate + L-Glutamate (R05085, EC 2.6.1.52). Catalysed by phosphoserine aminotransferase: Spica_2575.
Pyridoxine phosphate <=> Pyridoxal phosphate. Pyridoxine phosphate + Oxygen <=> Hydrogen peroxide + Pyridoxal phosphate (R00278, EC 1.4.3.5). Catalysed by pyridoxamine 5'-phosphate oxidase: Spica_1711.
Phosphoenolpyruvate <=> 3-Phosphonopyruvate (R00661, EC 5.4.2.9). Catalysed by phosphoenolpyruvate phosphomutase / 2-hydroxyethylphosphonate cytidylyltransferase: Spica_1331.
3-Phosphonopyruvate <=> Phosphonoacetaldehyde. 3-Phosphonopyruvate <=> Phosphonoacetaldehyde + CO2 (R04053, EC 4.1.1.82). Catalysed by phosphonopyruvate decarboxylase: Spica_1332.
2-Hydroxyethylphosphonate <=> Cytidine 5'-{[hydroxy(2-hydroxyethyl)phosphonoyl]phosphate}. 2-Hydroxyethylphosphonate + CTP <=> Cytidine 5'-{[hydroxy(2-hydroxyethyl)phosphonoyl]phosphate} + Diphosphate (R12498, EC 2.7.7.104). Catalysed by phosphoenolpyruvate phosphomutase / 2-hydroxyethylphosphonate cytidylyltransferase: Spica_1331.
Thiamin monophosphate <=> Thiamine. Thiamin monophosphate + H2O <=> Thiamine + Orthophosphate (R02135, EC 3.1.3.1, 3.1.3.100). Catalysed by alkaline phosphatase: Spica_0723; ribosome biogenesis GTPase / thiamine phosphate phosphatase: Spica_1163, Spica_2129.
Thiamine <=> Thiamin diphosphate. ATP + Thiamine <=> AMP + Thiamin diphosphate (R00619, EC 2.7.6.2). Catalysed by thiamine pyrophosphokinase: Spica_1402.
Dethiobiotin <=> Biotin. Dethiobiotin + Sulfur donor + 2 S-Adenosyl-L-methionine + 2 e- + 2 H+ <=> Biotin + 2 L-Methionine + 2 5'-Deoxyadenosine (R01078, EC 2.8.1.6). Catalysed by biotin synthase: Spica_1875.
Starch <=> Maltodextrin. Starch + n H2O <=> (n+1) Maltodextrin (R11261, EC 3.2.1.68). Catalysed by isoamylase: Spica_2840.
(Gal)1 (GlcNAc)2 (S)1 <=> (Gal)1 (GlcNAc)1 (S)1. G13074 + H2O <=> G01391 + N-Acetyl-D-glucosamine (R07809, EC 3.2.1.52). Catalysed by hexosaminidase: Spica_1933.
(Gal)1 (GlcNAc)2 (S)2 <=> (Gal)1 (GlcNAc)1 (S)1. G13073 + H2O <=> G01391 + N-Acetyl-D-glucosamine 6-sulfate (R07810, EC 3.2.1.52). Catalysed by hexosaminidase: Spica_1933.
7,8-Dihydroneopterin 3'-triphosphate <=> 6-Pyruvoyltetrahydropterin. 7,8-Dihydroneopterin 3'-triphosphate <=> 6-Pyruvoyltetrahydropterin + Triphosphate (R04286, EC 4.2.3.12). Catalysed by 6-pyruvoyltetrahydropterin/6-carboxytetrahydropterin synthase: Spica_0985.
Ammonia <=> L-Glutamine. ATP + L-Glutamate + Ammonia <=> ADP + Orthophosphate + L-Glutamine (R00253, EC 6.3.1.2). Catalysed by glutamine synthetase: Spica_1646.
L-Tyrosine <=> 3-(4-Hydroxyphenyl)pyruvate. L-Tyrosine + 2-Oxoglutarate <=> 3-(4-Hydroxyphenyl)pyruvate + L-Glutamate (R00734, EC 2.6.1.1, 2.6.1.9). Catalysed by histidinol-phosphate aminotransferase: Spica_2437; aspartate aminotransferase: Spica_1321.
L-Ribulose 5-phosphate <=> D-Xylulose 5-phosphate (R05850, EC 5.1.3.4). Catalysed by L-ribulose-5-phosphate 4-epimerase: Spica_2818.
D-Galacturonate <=> D-Tagaturonate (R01983, EC 5.3.1.12). Catalysed by glucuronate isomerase: Spica_0630.
L-Serine <=> Pyruvate. L-Serine <=> Pyruvate + Ammonia (R00220, EC 4.3.1.17). Catalysed by L-serine dehydratase: Spica_0428, Spica_0429.
UDP-N-acetyl-2-amino-2-deoxy-D-glucuronate <=> UDP-2-acetamido-2-deoxy-alpha-D-ribo-hex-3-uluronate. UDP-N-acetyl-2-amino-2-deoxy-D-glucuronate + NAD+ <=> UDP-2-acetamido-2-deoxy-alpha-D-ribo-hex-3-uluronate + NADH + H+ (R10140, EC 1.1.1.335). Catalysed by UDP-N-acetyl-2-amino-2-deoxyglucuronate dehydrogenase: Spica_2851.
Decaprenol phosphate + UDP-N-acetyl-D-glucosamine <=> GlcNAc-pyrophosphoryldecaprenol. UDP-N-acetyl-D-glucosamine + Decaprenol phosphate <=> UMP + GlcNAc-pyrophosphoryldecaprenol (R12075, EC 2.7.8.35). Catalysed by UDP-GlcNAc:undecaprenyl-phosphate/decaprenyl-phosphate GlcNAc-1-phosphate transferase: Spica_1323.
1D-myo-Inositol 3-phosphate <=> myo-Inositol. 1D-myo-Inositol 3-phosphate + H2O <=> myo-Inositol + Orthophosphate (R01187, EC 3.1.3.25). Catalysed by myo-inositol-1(or 4)-monophosphatase: Spica_0194.
1-Acyl-sn-glycerol 3-phosphate <=> Phosphatidate. Phosphatidate + CoA <=> 1-Acyl-sn-glycerol 3-phosphate + Acyl-CoA (R02241, EC 2.3.1.51). Catalysed by 1-acyl-sn-glycerol-3-phosphate acyltransferase: Spica_0249, Spica_1617.
(S)-1-Pyrroline-5-carboxylate <=> L-Proline. L-Proline + NAD+ <=> (S)-1-Pyrroline-5-carboxylate + NADH + H+ (R01248, EC 1.5.1.2). Catalysed by pyrroline-5-carboxylate reductase: Spica_0842.
Chorismate <=> Prephenate (R01715, EC 5.4.99.5). Catalysed by chorismate mutase: Spica_1399.
Phenylpyruvate <=> L-Phenylalanine. L-Phenylalanine + 2-Oxoglutarate <=> Phenylpyruvate + L-Glutamate (R00694, EC 2.6.1.1, 2.6.1.9). Catalysed by histidinol-phosphate aminotransferase: Spica_2437; aspartate aminotransferase: Spica_1321.
alpha-D-Glucose 6-phosphate <=> D-Glucose 1-phosphate. D-Glucose 1-phosphate <=> alpha-D-Glucose 6-phosphate (R00959, EC 5.4.2.2). Catalysed by phosphoglucomutase: Spica_1029, Spica_1039.
Pectin <=> Pectate. Pectin + n H2O <=> n Methanol + Pectate (R02362, EC 3.1.1.11). Catalysed by pectinesterase: Spica_0619.
Phosphatidate <=> CDP-diacylglycerol. CTP + Phosphatidate <=> Diphosphate + CDP-diacylglycerol (R01799, EC 2.7.7.41). Catalysed by phosphatidate cytidylyltransferase: Spica_1419.
